Transport, periplasmatic in Escherichia coli KTE117 (part 5 of 5)
Subsystem of AGORA2 Escherichia coli KTE117, a genome-scale metabolic model of Escherichia coli KTE117, version 2.01. It holds 1156 reactions.

936. beta-glucuronidase reaction product export SKF 104557  (N-Despropyl Ropinirole), periplasmatic
   SKF 104557 (N-Despropyl Ropinirole) [cytosol] -> SKF 104557 (N-Despropyl Ropinirole) [periplasm]

937. SKF 104557  (N-Despropyl Ropinirole) diffusion extracellular to periplasm
   SKF 104557 (N-Despropyl Ropinirole) [extracellular space] <-> SKF 104557 (N-Despropyl Ropinirole) [periplasm]

938. SKF 96990 Glucuronide diffusion extracellular to periplasm
   SKF 96990 Glucuronide [extracellular space] <-> SKF 96990 Glucuronide [periplasm]

939. Glucuronate transport in via proton symport SKF 96990 Glucuronide, periplasmatic
   H+ [periplasm] + SKF 96990 Glucuronide [periplasm] -> H+ [cytosol] + SKF 96990 Glucuronide [cytosol]

940. beta-glucuronidase reaction product export SKF 96990, periplasmatic
   SKF 96990 [cytosol] -> SKF 96990 [periplasm]

941. SKF 96990 diffusion extracellular to periplasm
   SKF 96990 [extracellular space] <-> SKF 96990 [periplasm]

942. SKF 89124 Glucuronide diffusion extracellular to periplasm
   SKF 89124 Glucuronide [extracellular space] <-> SKF 89124 Glucuronide [periplasm]

943. Glucuronate transport in via proton symport SKF 89124 Glucuronide, periplasmatic
   H+ [periplasm] + SKF 89124 Glucuronide [periplasm] -> H+ [cytosol] + SKF 89124 Glucuronide [cytosol]

944. beta-glucuronidase reaction product export Hydroxy Ropinirole, periplasmatic
   Hydroxy Ropinirole [cytosol] -> Hydroxy Ropinirole [periplasm]

945. Hydroxy Ropinirole diffusion extracellular to periplasm
   Hydroxy Ropinirole [extracellular space] <-> Hydroxy Ropinirole [periplasm]

946. rosuvastatin-glucuronide diffusion extracellular to periplasm
   rosuvastatin-glucuronide [extracellular space] <-> rosuvastatin-glucuronide [periplasm]

947. Glucuronate transport in via proton symport rosuvastatin-glucuronide, periplasmatic
   H+ [periplasm] + rosuvastatin-glucuronide [periplasm] -> H+ [cytosol] + rosuvastatin-glucuronide [cytosol]

948. beta-glucuronidase reaction product export rosuvastatin, periplasmatic
   rosuvastatin [cytosol] -> rosuvastatin [periplasm]

949. rosuvastatin diffusion extracellular to periplasm
   rosuvastatin [extracellular space] <-> rosuvastatin [periplasm]

950. R-6-Hydroxywarfarin Glucuronate diffusion extracellular to periplasm
   R-6-Hydroxywarfarin Glucuronate [extracellular space] <-> R-6-Hydroxywarfarin Glucuronate [periplasm]

951. Glucuronate transport in via proton symport R-6-Hydroxywarfarin Glucuronate, periplasmatic
   R-6-Hydroxywarfarin Glucuronate [periplasm] + H+ [periplasm] -> R-6-Hydroxywarfarin Glucuronate [cytosol] + H+ [cytosol]

952. beta-glucuronidase reaction product export R-6-Hydroxywarfarin, periplasmatic
   R-6-Hydroxywarfarin [cytosol] -> R-6-Hydroxywarfarin [periplasm]

953. R-6-Hydroxywarfarin diffusion extracellular to periplasm
   R-6-Hydroxywarfarin [extracellular space] <-> R-6-Hydroxywarfarin [periplasm]

954. R-7-Hydroxy Warfarin Glucuronate diffusion extracellular to periplasm
   R-7-Hydroxy Warfarin Glucuronate [extracellular space] <-> R-7-Hydroxy Warfarin Glucuronate [periplasm]

955. Glucuronate transport in via proton symport R-7-Hydroxy Warfarin Glucuronate, periplasmatic
   R-7-Hydroxy Warfarin Glucuronate [periplasm] + H+ [periplasm] -> R-7-Hydroxy Warfarin Glucuronate [cytosol] + H+ [cytosol]

956. beta-glucuronidase reaction product export R-7-Hydroxywarfarin, periplasmatic
   R-7-Hydroxywarfarin [cytosol] -> R-7-Hydroxywarfarin [periplasm]

957. R-7-Hydroxywarfarin diffusion extracellular to periplasm
   R-7-Hydroxywarfarin [extracellular space] <-> R-7-Hydroxywarfarin [periplasm]

958. R-8-Hydroxywarfarin Glucuronate diffusion extracellular to periplasm
   R-8-Hydroxywarfarin Glucuronate [extracellular space] <-> R-8-Hydroxywarfarin Glucuronate [periplasm]

959. Glucuronate transport in via proton symport R-8-Hydroxywarfarin Glucuronate, periplasmatic
   R-8-Hydroxywarfarin Glucuronate [periplasm] + H+ [periplasm] -> R-8-Hydroxywarfarin Glucuronate [cytosol] + H+ [cytosol]

960. beta-glucuronidase reaction product export R-8-Hydroxywarfarin, periplasmatic
   R-8-Hydroxywarfarin [cytosol] -> R-8-Hydroxywarfarin [periplasm]

961. R-8-Hydroxywarfarin diffusion extracellular to periplasm
   R-8-Hydroxywarfarin [extracellular space] <-> R-8-Hydroxywarfarin [periplasm]

962. Salicin diffusion extracellular to periplasm
   Salicin [extracellular space] <-> Salicin [periplasm]

963. salicin transport via PEP:Pyr PTS, periplasmatic
   Phosphoenolpyruvate [cytosol] + Salicin [periplasm] -> Pyruvate [cytosol] + Salicin 6-phosphate [cytosol]

964. D-glucitol diffusion extracellular to periplasm
   D-glucitol [extracellular space] <-> D-glucitol [periplasm]

965. D sorbitol transport via PEPPyr PTS, periplasmatic
   Phosphoenolpyruvate [cytosol] + D-glucitol [periplasm] -> Pyruvate [cytosol] + D-Sorbitol 6-phosphate [cytosol]

966. beta-glucuronidase reaction product export Sb-611855 (Intermediate Of M3), periplasmatic
   Sb-611855 (Intermediate Of M3) [cytosol] -> Sb-611855 (Intermediate Of M3) [periplasm]

967. Sb-611855 (Intermediate Of M3) diffusion extracellular to periplasm
   Sb-611855 (Intermediate Of M3) [extracellular space] <-> Sb-611855 (Intermediate Of M3) [periplasm]

968. beta-glucuronidase reaction product export Sb_Y (Intermediate Of M4), periplasmatic
   Sb_Y (Intermediate Of M4) [cytosol] -> Sb_Y (Intermediate Of M4) [periplasm]

969. Sb_Y (Intermediate Of M4) diffusion extracellular to periplasm
   Sb_Y (Intermediate Of M4) [extracellular space] <-> Sb_Y (Intermediate Of M4) [periplasm]

970. SCH 488128 diffusion extracellular to periplasm
   SCH 488128 [extracellular space] <-> SCH 488128 [periplasm]

971. Glucuronate transport in via proton symport SCH 488128, periplasmatic
   H+ [periplasm] + SCH 488128 [periplasm] -> H+ [cytosol] + SCH 488128 [cytosol]

972. SCH 57871 Glucuronide diffusion extracellular to periplasm
   SCH 57871 Glucuronide [extracellular space] <-> SCH 57871 Glucuronide [periplasm]

973. Glucuronate transport in via proton symport SCH 57871 Glucuronide, periplasmatic
   H+ [periplasm] + SCH 57871 Glucuronide [periplasm] -> H+ [cytosol] + SCH 57871 Glucuronide [cytosol]

974. beta-glucuronidase reaction product export SCH 57871, periplasmatic
   SCH 57871 [cytosol] -> SCH 57871 [periplasm]

975. SCH 57871 diffusion extracellular to periplasm
   SCH 57871 [extracellular space] <-> SCH 57871 [periplasm]

976. selenite diffusion extracellular to periplasm
   selenite [extracellular space] <-> selenite [periplasm]

977. selenate diffusion extracellular to periplasm
   selenate [extracellular space] <-> selenate [periplasm]

978. D-serine diffusion extracellular to periplasm
   D-serine [extracellular space] <-> D-serine [periplasm]

979. d_Serine transport via proton symport, periplasmatic
   H+ [periplasm] + D-serine [periplasm] <-> H+ [cytosol] + D-serine [cytosol]

980. L-serine diffusion extracellular to periplasm
   L-serine [extracellular space] <-> L-serine [periplasm]

981. Major Facilitator (Mfs) Tcdb:2.A.18.8.1, periplasmatic
   H+ [periplasm] + L-serine [periplasm] -> H+ [cytosol] + L-serine [cytosol]

982. Major Facilitator (Mfs) Tcdb:2.A.1.44.1, periplasmatic
   L-serine [periplasm] <-> L-serine [cytosol]

983. Nw 1689 Acyl Glucuronide diffusion extracellular to periplasm
   Nw 1689 Acyl Glucuronide [extracellular space] <-> Nw 1689 Acyl Glucuronide [periplasm]

984. Glucuronate transport in via proton symport Nw 1689 Acyl Glucuronide, periplasmatic
   H+ [periplasm] + Nw 1689 Acyl Glucuronide [periplasm] -> H+ [cytosol] + Nw 1689 Acyl Glucuronide [cytosol]

985. beta-glucuronidase reaction product export Nw 1689 (N-Dealkylated Safinamide), periplasmatic
   Nw 1689 (N-Dealkylated Safinamide) [cytosol] -> Nw 1689 (N-Dealkylated Safinamide) [periplasm]

986. Nw 1689 (N-Dealkylated Safinamide) diffusion extracellular to periplasm
   Nw 1689 (N-Dealkylated Safinamide) [extracellular space] <-> Nw 1689 (N-Dealkylated Safinamide) [periplasm]

987. Sulfathiazole Glucuronide diffusion extracellular to periplasm
   Sulfathiazole Glucuronide [extracellular space] <-> Sulfathiazole Glucuronide [periplasm]

988. Glucuronate transport in via proton symport Sulfathiazole Glucuronide, periplasmatic
   H+ [periplasm] + Sulfathiazole Glucuronide [periplasm] -> H+ [cytosol] + Sulfathiazole Glucuronide [cytosol]

989. beta-glucuronidase reaction product export Sulfathiazole, periplasmatic
   Sulfathiazole [cytosol] -> Sulfathiazole [periplasm]

990. Sulfathiazole diffusion extracellular to periplasm
   Sulfathiazole [extracellular space] <-> Sulfathiazole [periplasm]

991. Siroheme diffusion extracellular to periplasm
   Siroheme [extracellular space] <-> Siroheme [periplasm]

992. Siroheme transport via ABC system, periplasmatic
   ATP [cytosol] + H2O [cytosol] + Siroheme [periplasm] -> ADP [cytosol] + H+ [cytosol] + phosphate [cytosol] + Siroheme [cytosol]

993. simvastatin-acyl-glucuronide diffusion extracellular to periplasm
   simvastatin-acyl-glucuronide [extracellular space] <-> simvastatin-acyl-glucuronide [periplasm]

994. Glucuronate transport in via proton symport simvastatin-acyl-glucuronide, periplasmatic
   H+ [periplasm] + simvastatin-acyl-glucuronide [periplasm] -> H+ [cytosol] + simvastatin-acyl-glucuronide [cytosol]

995. 2-Sulfamoylacetylphenol Glucuronide diffusion extracellular to periplasm
   2-Sulfamoylacetylphenol Glucuronide [extracellular space] <-> 2-Sulfamoylacetylphenol Glucuronide [periplasm]

996. Glucuronate transport in via proton symport 2-Sulfamoylacetylphenol Glucuronide, periplasmatic
   H+ [periplasm] + 2-Sulfamoylacetylphenol Glucuronide [periplasm] -> H+ [cytosol] + 2-Sulfamoylacetylphenol Glucuronide [cytosol]

997. beta-glucuronidase reaction product export 2-Sulfamoylacetylphenol, periplasmatic
   2-Sulfamoylacetylphenol [cytosol] -> 2-Sulfamoylacetylphenol [periplasm]

998. 2-Sulfamoylacetylphenol diffusion extracellular to periplasm
   2-Sulfamoylacetylphenol [extracellular space] <-> 2-Sulfamoylacetylphenol [periplasm]

999. beta-glucuronidase reaction product export simvastatin dihydroxy acid form, periplasmatic
   simvastatin dihydroxy acid form [cytosol] -> simvastatin dihydroxy acid form [periplasm]

1000. simvastatin dihydroxy acid form diffusion extracellular to periplasm
   simvastatin dihydroxy acid form [extracellular space] <-> simvastatin dihydroxy acid form [periplasm]

1001. SN38 glucuronide diffusion extracellular to periplasm
   SN38 glucuronide [extracellular space] <-> SN38 glucuronide [periplasm]

1002. Glucuronate transport in via proton symport SN38 glucuronide, periplasmatic
   H+ [periplasm] + SN38 glucuronide [periplasm] -> H+ [cytosol] + SN38 glucuronide [cytosol]

1003. beta-glucuronidase reaction product export SN-38 (active metabolite of irinotecan), periplasmatic
   SN-38 [cytosol] -> SN-38 [periplasm]

1004. SN-38 diffusion extracellular to periplasm
   SN-38 [extracellular space] <-> SN-38 [periplasm]

1005. sulfate diffusion extracellular to periplasm
   sulfate [extracellular space] <-> sulfate [periplasm]

1006. sulfate transport in via proton symport, periplasmatic
   H+ [periplasm] + sulfate [periplasm] <-> H+ [cytosol] + sulfate [cytosol]

1007. sulfate transport via ABC system, periplasmatic, EC 3.6.3.25
   ATP [cytosol] + H2O [cytosol] + sulfate [periplasm] -> ADP [cytosol] + H+ [cytosol] + phosphate [cytosol] + sulfate [cytosol]

1008. Spermidine diffusion extracellular to periplasm
   Spermidine [extracellular space] <-> Spermidine [periplasm]

1009. spermidine transport via ABC system, periplasmatic, EC 3.6.3.31
   ATP [cytosol] + H2O [cytosol] + Spermidine [periplasm] -> ADP [cytosol] + H+ [cytosol] + phosphate [cytosol] + Spermidine [cytosol]

1010. Sulfinpyrazone Glucuronide diffusion extracellular to periplasm
   Sulfinpyrazone Glucuronide [extracellular space] <-> Sulfinpyrazone Glucuronide [periplasm]

1011. Glucuronate transport in via proton symport Sulfinpyrazone Glucuronide, periplasmatic
   H+ [periplasm] + Sulfinpyrazone Glucuronide [periplasm] -> H+ [cytosol] + Sulfinpyrazone Glucuronide [cytosol]

1012. Sulfinpyrazone Sulfone Glucuronide diffusion extracellular to periplasm
   Sulfinpyrazone Sulfone Glucuronide [extracellular space] <-> Sulfinpyrazone Sulfone Glucuronide [periplasm]

1013. Glucuronate transport in via proton symport Sulfinpyrazone Sulfone Glucuronide, periplasmatic
   H+ [periplasm] + Sulfinpyrazone Sulfone Glucuronide [periplasm] -> H+ [cytosol] + Sulfinpyrazone Sulfone Glucuronide [cytosol]

1014. beta-glucuronidase reaction product export Sulfinpyrazone Sulfone, periplasmatic
   Sulfinpyrazone Sulfone [cytosol] -> Sulfinpyrazone Sulfone [periplasm]

1015. Sulfinpyrazone Sulfone diffusion extracellular to periplasm
   Sulfinpyrazone Sulfone [extracellular space] <-> Sulfinpyrazone Sulfone [periplasm]

1016. beta-glucuronidase reaction product export Sulfinpyrazone, periplasmatic
   Sulfinpyrazone [cytosol] -> Sulfinpyrazone [periplasm]

1017. Sulfinpyrazone diffusion extracellular to periplasm
   Sulfinpyrazone [extracellular space] <-> Sulfinpyrazone [periplasm]

1018. Sitagliptin M3 (Ether Glucuronide Conjugate Of A Hydroxylated Derivative) diffusion extracellular to periplasm
   Sitagliptin M3 (Ether Glucuronide Conjugate Of A Hydroxylated Derivative) [extracellular space] <-> Sitagliptin M3 (Ether Glucuronide Conjugate Of A Hydroxylated Derivative) [periplasm]

1019. Glucuronate transport in via proton symport Sitagliptin M3 (Ether Glucuronide Conjugate Of A Hydroxylated Derivative), periplasm... <Preview truncated at 128 characters>
   H+ [periplasm] + Sitagliptin M3 (Ether Glucuronide Conjugate Of A Hydroxylated Derivative) [periplasm] -> H+ [cytosol] + Sitagliptin M3 (Ether Glucuronide Conjugate Of A Hydroxylated Derivative) [cytosol]

1020. Sitagliptin M4 (N-Carbomyl Glucuronide Conjugate) diffusion extracellular to periplasm
   Sitagliptin M4 (N-Carbomyl Glucuronide Conjugate) [extracellular space] <-> Sitagliptin M4 (N-Carbomyl Glucuronide Conjugate) [periplasm]

1021. Glucuronate transport in via proton symport Sitagliptin M4 (N-Carbomyl Glucuronide Conjugate), periplasmatic
   H+ [periplasm] + Sitagliptin M4 (N-Carbomyl Glucuronide Conjugate) [periplasm] -> H+ [cytosol] + Sitagliptin M4 (N-Carbomyl Glucuronide Conjugate) [cytosol]

1022. beta-glucuronidase reaction product export Sitagliptin, periplasmatic
   Sitagliptin [cytosol] -> Sitagliptin [periplasm]

1023. Sitagliptin diffusion extracellular to periplasm
   Sitagliptin [extracellular space] <-> Sitagliptin [periplasm]

1024. Stachyose diffusion extracellular to periplasm
   Stachyose [extracellular space] <-> Stachyose [periplasm]

1025. stachyose transport via ABC system (import), periplasmatic
   ATP [cytosol] + H2O [cytosol] + Stachyose [periplasm] -> ADP [cytosol] + H+ [cytosol] + phosphate [cytosol] + Stachyose [cytosol]

1026. Sucrose diffusion extracellular to periplasm
   Sucrose [extracellular space] <-> Sucrose [periplasm]

1027. sucrose transport via PEP:Pyr PTS, periplasmatic
   Phosphoenolpyruvate [cytosol] + Sucrose [periplasm] -> Pyruvate [cytosol] + Sucrose 6-phosphate [cytosol]

1028. sulfoacetate diffusion extracellular to periplasm
   sulfoacetate [extracellular space] <-> sulfoacetate [periplasm]

1029. sulfoacetate transport via ABC system, periplasmatic
   ATP [cytosol] + H2O [cytosol] + sulfoacetate [periplasm] -> ADP [cytosol] + H+ [cytosol] + phosphate [cytosol] + sulfoacetate [cytosol]

1030. S-4-Hydroxywarfarin Glucuronate diffusion extracellular to periplasm
   S-4-Hydroxywarfarin Glucuronate [extracellular space] <-> S-4-Hydroxywarfarin Glucuronate [periplasm]

1031. Glucuronate transport in via proton symport S-4-Hydroxywarfarin Glucuronate, periplasmatic
   S-4-Hydroxywarfarin Glucuronate [periplasm] + H+ [periplasm] -> S-4-Hydroxywarfarin Glucuronate [cytosol] + H+ [cytosol]

1032. beta-glucuronidase reaction product export S-4-Hydroxywarfarin, periplasmatic
   S-4-Hydroxywarfarin [cytosol] -> S-4-Hydroxywarfarin [periplasm]

1033. S-4-Hydroxywarfarin diffusion extracellular to periplasm
   S-4-Hydroxywarfarin [extracellular space] <-> S-4-Hydroxywarfarin [periplasm]

1034. S-6-Hydroxywarfarin Glucuronate diffusion extracellular to periplasm
   S-6-Hydroxywarfarin Glucuronate [extracellular space] <-> S-6-Hydroxywarfarin Glucuronate [periplasm]

1035. Glucuronate transport in via proton symport S-6-Hydroxywarfarin Glucuronate, periplasmatic
   S-6-Hydroxywarfarin Glucuronate [periplasm] + H+ [periplasm] -> S-6-Hydroxywarfarin Glucuronate [cytosol] + H+ [cytosol]

1036. beta-glucuronidase reaction product export S-6-Hydroxywarfarin, periplasmatic
   S-6-Hydroxywarfarin [cytosol] -> S-6-Hydroxywarfarin [periplasm]

1037. S-6-Hydroxywarfarin diffusion extracellular to periplasm
   S-6-Hydroxywarfarin [extracellular space] <-> S-6-Hydroxywarfarin [periplasm]

1038. D-Tagaturonate diffusion extracellular to periplasm
   D-Tagaturonate [extracellular space] <-> D-Tagaturonate [periplasm]

1039. D-Tagaturonate transport via ABC system, periplasmatic
   ATP [cytosol] + H2O [cytosol] + D-Tagaturonate [periplasm] -> ADP [cytosol] + H+ [cytosol] + phosphate [cytosol] + D-Tagaturonate [cytosol]

1040. N-(2-Methyl-3-Chlorophenyl)-Anthranilic Acid diffusion extracellular to periplasm
   N-(2-Methyl-3-Chlorophenyl)-Anthranilic Acid [extracellular space] <-> N-(2-Methyl-3-Chlorophenyl)-Anthranilic Acid [periplasm]

1041. Glucuronate transport in via proton symport N-(2-Methyl-3-Chlorophenyl)-Anthranilic Acid, periplasmatic
   H+ [periplasm] + N-(2-Methyl-3-Chlorophenyl)-Anthranilic Acid [periplasm] -> H+ [cytosol] + N-(2-Methyl-3-Chlorophenyl)-Anthranilic Acid [cytosol]

1042. Taurine diffusion extracellular to periplasm
   Taurine [extracellular space] <-> Taurine [periplasm]

1043. taurine transport via ABC system, periplasmatic, EC 3.6.3.36
   ATP [cytosol] + H2O [cytosol] + Taurine [periplasm] -> ADP [cytosol] + H+ [cytosol] + phosphate [cytosol] + Taurine [cytosol]

1044. Taurocholate diffusion extracellular to periplasm
   taurocholate [extracellular space] <-> taurocholate [periplasm]

1045. taurochenodeoxycholate diffusion extracellular to periplasm
   taurochenodeoxycholate [extracellular space] <-> taurochenodeoxycholate [periplasm]

1046. Taurodeoxycholic acid diffusion extracellular to periplasm
   Taurodeoxycholic acid [extracellular space] <-> Taurodeoxycholic acid [periplasm]

1047. Troglitazone Glucuronide diffusion extracellular to periplasm
   Troglitazone Glucuronide [extracellular space] <-> Troglitazone Glucuronide [periplasm]

1048. Glucuronate transport in via proton symport Troglitazone Glucuronide, periplasmatic
   H+ [periplasm] + Troglitazone Glucuronide [periplasm] -> H+ [cytosol] + Troglitazone Glucuronide [cytosol]

1049. beta-glucuronidase reaction product export Troglitazone, periplasmatic
   Troglitazone [cytosol] -> Troglitazone [periplasm]

1050. Troglitazone diffusion extracellular to periplasm
   Troglitazone [extracellular space] <-> Troglitazone [periplasm]

1051. Tetrahydrofolate secretion, periplasmatic
   5,6,7,8-Tetrahydrofolate [cytosol] -> 5,6,7,8-Tetrahydrofolate [periplasm]

1052. 5,6,7,8-Tetrahydrofolate diffusion extracellular to periplasm
   5,6,7,8-Tetrahydrofolate [extracellular space] <-> 5,6,7,8-Tetrahydrofolate [periplasm]

1053. Thiamin diffusion extracellular to periplasm
   Thiamin [extracellular space] <-> Thiamin [periplasm]

1054. thiamine transport via ABC system, periplasmatic
   ATP [cytosol] + H2O [cytosol] + Thiamin [periplasm] -> ADP [cytosol] + H+ [cytosol] + phosphate [cytosol] + Thiamin [cytosol]

1055. Thiamine export via diffusion, periplasmatic
   Thiamin [cytosol] -> Thiamin [periplasm]

1056. L-threonine diffusion extracellular to periplasm
   L-threonine [extracellular space] <-> L-threonine [periplasm]

1057. L-threonine reversible transport via proton symport, periplasmatic
   H+ [periplasm] + L-threonine [periplasm] <-> H+ [cytosol] + L-threonine [cytosol]

1058. beta-glucuronidase reaction product export thiomethyl-sulphoxide-conjugate-acetaminophen, periplasmatic
   thiomethyl-sulphoxide-conjugate-acetaminophen [cytosol] -> thiomethyl-sulphoxide-conjugate-acetaminophen [periplasm]

1059. thiomethyl-sulphoxide-conjugate-acetaminophen diffusion extracellular to periplasm
   thiomethyl-sulphoxide-conjugate-acetaminophen [extracellular space] <-> thiomethyl-sulphoxide-conjugate-acetaminophen [periplasm]

1060. Thymidine diffusion extracellular to periplasm
   Thymidine [extracellular space] <-> Thymidine [periplasm]

1061. Thymidine Transport in via Proton Symport Reversible, periplasmatic
   H+ [periplasm] + Thymidine [periplasm] <-> H+ [cytosol] + Thymidine [cytosol]

1062. Thymidine Transport in via Sodium Symport, periplasmatic
   Sodium [periplasm] + Thymidine [periplasm] -> Sodium [cytosol] + Thymidine [cytosol]

1063. beta-glucuronidase reaction product export Tolfenamic Acid 1A, periplasmatic
   Tolfenamic Acid 1A [cytosol] -> Tolfenamic Acid 1A [periplasm]

1064. Tolfenamic Acid 1A diffusion extracellular to periplasm
   Tolfenamic Acid 1A [extracellular space] <-> Tolfenamic Acid 1A [periplasm]

1065. beta-glucuronidase reaction product export Tolfenamic Acid 1B, periplasmatic
   Tolfenamic Acid 1B [cytosol] -> Tolfenamic Acid 1B [periplasm]

1066. Tolfenamic Acid 1B diffusion extracellular to periplasm
   Tolfenamic Acid 1B [extracellular space] <-> Tolfenamic Acid 1B [periplasm]

1067. beta-glucuronidase reaction product export Tolfenamic Acid 1X, periplasmatic
   Tolfenamic Acid 1X [cytosol] -> Tolfenamic Acid 1X [periplasm]

1068. Tolfenamic Acid 1X diffusion extracellular to periplasm
   Tolfenamic Acid 1X [extracellular space] <-> Tolfenamic Acid 1X [periplasm]

1069. beta-glucuronidase reaction product export Tolfenamic Acid 2A, periplasmatic
   Tolfenamic Acid 2A [cytosol] -> Tolfenamic Acid 2A [periplasm]

1070. Tolfenamic Acid 2A diffusion extracellular to periplasm
   Tolfenamic Acid 2A [extracellular space] <-> Tolfenamic Acid 2A [periplasm]

1071. beta-glucuronidase reaction product export Tolfenamic Acid 2, periplasmatic
   Tolfenamic Acid 2 [cytosol] -> Tolfenamic Acid 2 [periplasm]

1072. Tolfenamic Acid 2 diffusion extracellular to periplasm
   Tolfenamic Acid 2 [extracellular space] <-> Tolfenamic Acid 2 [periplasm]

1073. beta-glucuronidase reaction product export Tolfenamic Acid 3, periplasmatic
   Tolfenamic Acid 3 [cytosol] -> Tolfenamic Acid 3 [periplasm]

1074. Tolfenamic Acid 3 diffusion extracellular to periplasm
   Tolfenamic Acid 3 [extracellular space] <-> Tolfenamic Acid 3 [periplasm]

1075. beta-glucuronidase reaction product export Tolfenamic Acid 4, periplasmatic
   Tolfenamic Acid 4 [cytosol] -> Tolfenamic Acid 4 [periplasm]

1076. Tolfenamic Acid 4 diffusion extracellular to periplasm
   Tolfenamic Acid 4 [extracellular space] <-> Tolfenamic Acid 4 [periplasm]

1077. N-(2-Hydroxymethyl-3-Chlorophenyl)-Anthranilic Acid  diffusion extracellular to periplasm
   N-(2-Hydroxymethyl-3-Chlorophenyl)-Anthranilic Acid [extracellular space] <-> N-(2-Hydroxymethyl-3-Chlorophenyl)-Anthranilic Acid [periplasm]

1078. Glucuronate transport in via proton symport N-(2-Hydroxymethyl-3-Chlorophenyl)-Anthranilic Acid, periplasmatic
   H+ [periplasm] + N-(2-Hydroxymethyl-3-Chlorophenyl)-Anthranilic Acid [periplasm] -> H+ [cytosol] + N-(2-Hydroxymethyl-3-Chlorophenyl)-Anthranilic Acid [cytosol]

1079. N-(2-Hydroxymethyl-3-Chloro-4-Hydroxyphenyl)-Anthranilic Acid  diffusion extracellular to periplasm
   N-(2-Hydroxymethyl-3-Chloro-4-Hydroxyphenyl)-Anthranilic Acid [extracellular space] <-> N-(2-Hydroxymethyl-3-Chloro-4-Hydroxyphenyl)-Anthranilic Acid [periplasm]

1080. Glucuronate transport in via proton symport N-(2-Hydroxymethyl-3-Chloro-4-Hydroxyphenyl)-Anthranilic Acid, periplasmatic
   H+ [periplasm] + N-(2-Hydroxymethyl-3-Chloro-4-Hydroxyphenyl)-Anthranilic Acid [periplasm] -> H+ [cytosol] + N-(2-Hydroxymethyl-3-Chloro-4-Hydroxyphenyl)-Anthranilic Acid [cytosol]

1081. N-(2-Formyl-3-Chlorophenyl) Anthranilic Acid  diffusion extracellular to periplasm
   N-(2-Formyl-3-Chlorophenyl) Anthranilic Acid [extracellular space] <-> N-(2-Formyl-3-Chlorophenyl) Anthranilic Acid [periplasm]

1082. Glucuronate transport in via proton symport N-(2-Formyl-3-Chlorophenyl) Anthranilic Acid, periplasmatic
   H+ [periplasm] + N-(2-Formyl-3-Chlorophenyl) Anthranilic Acid [periplasm] -> H+ [cytosol] + N-(2-Formyl-3-Chlorophenyl) Anthranilic Acid [cytosol]

1083. Tolfenamic Acid M4A diffusion extracellular to periplasm
   Tolfenamic Acid M4A [extracellular space] <-> Tolfenamic Acid M4A [periplasm]

1084. Glucuronate transport in via proton symport Tolfenamic Acid M4A, periplasmatic
   H+ [periplasm] + Tolfenamic Acid M4A [periplasm] -> H+ [cytosol] + Tolfenamic Acid M4A [cytosol]

1085. N-(2-Methyl-3- Chloro-4-Hydroxyphenyl)-Anthranilic Acid  diffusion extracellular to periplasm
   N-(2-Methyl-3- Chloro-4-Hydroxyphenyl)-Anthranilic Acid [extracellular space] <-> N-(2-Methyl-3- Chloro-4-Hydroxyphenyl)-Anthranilic Acid [periplasm]

1086. Glucuronate transport in via proton symport N-(2-Methyl-3- Chloro-4-Hydroxyphenyl)-Anthranilic Acid, periplasmatic
   H+ [periplasm] + N-(2-Methyl-3- Chloro-4-Hydroxyphenyl)-Anthranilic Acid [periplasm] -> H+ [cytosol] + N-(2-Methyl-3- Chloro-4-Hydroxyphenyl)-Anthranilic Acid [cytosol]

1087. Tolfenamic Acid M5A diffusion extracellular to periplasm
   Tolfenamic Acid M5A [extracellular space] <-> Tolfenamic Acid M5A [periplasm]

1088. Glucuronate transport in via proton symport Tolfenamic Acid M5A, periplasmatic
   H+ [periplasm] + Tolfenamic Acid M5A [periplasm] -> H+ [cytosol] + Tolfenamic Acid M5A [cytosol]

1089. Tolfenamic Acid M5B diffusion extracellular to periplasm
   Tolfenamic Acid M5B [extracellular space] <-> Tolfenamic Acid M5B [periplasm]

1090. Glucuronate transport in via proton symport Tolfenamic Acid M5B, periplasmatic
   H+ [periplasm] + Tolfenamic Acid M5B [periplasm] -> H+ [cytosol] + Tolfenamic Acid M5B [cytosol]

1091. N-(2-Methyl-3-Chloro-5-Hydroxyphenyl)-Anthranilic Acid  diffusion extracellular to periplasm
   N-(2-Methyl-3-Chloro-5-Hydroxyphenyl)-Anthranilic Acid [extracellular space] <-> N-(2-Methyl-3-Chloro-5-Hydroxyphenyl)-Anthranilic Acid [periplasm]

1092. Glucuronate transport in via proton symport N-(2-Methyl-3-Chloro-5-Hydroxyphenyl)-Anthranilic Acid, periplasmatic
   H+ [periplasm] + N-(2-Methyl-3-Chloro-5-Hydroxyphenyl)-Anthranilic Acid [periplasm] -> H+ [cytosol] + N-(2-Methyl-3-Chloro-5-Hydroxyphenyl)-Anthranilic Acid [cytosol]

1093. beta-glucuronidase reaction product export N-(2-Methyl-3-Chloro-5-Hydroxyphenyl)-Anthranilic Acid, periplasmatic
   N-(2-Methyl-3-Chloro-5-Hydroxyphenyl)-Anthranilic Acid [cytosol] -> N-(2-Methyl-3-Chloro-5-Hydroxyphenyl)-Anthranilic Acid [periplasm]

1094. N-(2-Carboxy-3-Chlorophenyl)-Anthranilic Acid  diffusion extracellular to periplasm
   N-(2-Carboxy-3-Chlorophenyl)-Anthranilic Acid [extracellular space] <-> N-(2-Carboxy-3-Chlorophenyl)-Anthranilic Acid [periplasm]

1095. Glucuronate transport in via proton symport N-(2-Carboxy-3-Chlorophenyl)-Anthranilic Acid, periplasmatic
   H+ [periplasm] + N-(2-Carboxy-3-Chlorophenyl)-Anthranilic Acid [periplasm] -> H+ [cytosol] + N-(2-Carboxy-3-Chlorophenyl)-Anthranilic Acid [cytosol]

1096. N-(2-Methyl-3-Chloro-4-Metoxyphenyl)-Anthranilic Acid  diffusion extracellular to periplasm
   N-(2-Methyl-3-Chloro-4-Metoxyphenyl)-Anthranilic Acid [extracellular space] <-> N-(2-Methyl-3-Chloro-4-Metoxyphenyl)-Anthranilic Acid [periplasm]

1097. Glucuronate transport in via proton symport N-(2-Methyl-3-Chloro-4-Metoxyphenyl)-Anthranilic Acid, periplasmatic
   H+ [periplasm] + N-(2-Methyl-3-Chloro-4-Metoxyphenyl)-Anthranilic Acid [periplasm] -> H+ [cytosol] + N-(2-Methyl-3-Chloro-4-Metoxyphenyl)-Anthranilic Acid [cytosol]

1098. beta-glucuronidase reaction product export Tolfenamic Acid, periplasmatic
   Tolfenamic Acid [cytosol] -> Tolfenamic Acid [periplasm]

1099. Tolfenamic Acid diffusion extracellular to periplasm
   Tolfenamic Acid [extracellular space] <-> Tolfenamic Acid [periplasm]

1100. Telmisartan Glucuronide diffusion extracellular to periplasm
   Telmisartan Glucuronide [extracellular space] <-> Telmisartan Glucuronide [periplasm]

1101. Glucuronate transport in via proton symport Telmisartan Glucuronide, periplasmatic
   H+ [periplasm] + Telmisartan Glucuronide [periplasm] -> H+ [cytosol] + Telmisartan Glucuronide [cytosol]

1102. beta-glucuronidase reaction product export Telmisartan, periplasmatic
   Telmisartan [cytosol] -> Telmisartan [periplasm]

1103. Telmisartan diffusion extracellular to periplasm
   Telmisartan [extracellular space] <-> Telmisartan [periplasm]

1104. beta-glucuronidase reaction product export thiomethyl-conjugate-acetaminophen, periplasmatic
   thiomethyl-conjugate-acetaminophen [cytosol] -> thiomethyl-conjugate-acetaminophen [periplasm]

1105. thiomethyl-conjugate-acetaminophen diffusion extracellular to periplasm
   thiomethyl-conjugate-acetaminophen [extracellular space] <-> thiomethyl-conjugate-acetaminophen [periplasm]

1106. Trimethylamine N-oxide diffusion extracellular to periplasm
   Trimethylamine N-oxide [extracellular space] <-> Trimethylamine N-oxide [periplasm]

1107. trimethylamine diffusion extracellular to periplasm
   trimethylamine [extracellular space] <-> trimethylamine [periplasm]

1108. Tolcapone N-Acetyl Amino Glucuronide diffusion extracellular to periplasm
   Tolcapone N-Acetyl Amino Glucuronide [extracellular space] <-> Tolcapone N-Acetyl Amino Glucuronide [periplasm]

1109. Glucuronate transport in via proton symport Tolcapone N-Acetyl Amino Glucuronide, periplasmatic
   H+ [periplasm] + Tolcapone N-Acetyl Amino Glucuronide [periplasm] -> H+ [cytosol] + Tolcapone N-Acetyl Amino Glucuronide [cytosol]

1110. beta-glucuronidase reaction product export Tolcapone N-Acetyl Amino Metabolite, periplasmatic
   Tolcapone N-Acetyl Amino Metabolite [cytosol] -> Tolcapone N-Acetyl Amino Metabolite [periplasm]

1111. Tolcapone N-Acetyl Amino Metabolite diffusion extracellular to periplasm
   Tolcapone N-Acetyl Amino Metabolite [extracellular space] <-> Tolcapone N-Acetyl Amino Metabolite [periplasm]

1112. Tolcapone Amine Glucuronide diffusion extracellular to periplasm
   Tolcapone Amine Glucuronide [extracellular space] <-> Tolcapone Amine Glucuronide [periplasm]

1113. Glucuronate transport in via proton symport Tolcapone Amine Glucuronide, periplasmatic
   H+ [periplasm] + Tolcapone Amine Glucuronide [periplasm] -> H+ [cytosol] + Tolcapone Amine Glucuronide [cytosol]

1114. beta-glucuronidase reaction product export Tolcapone Amine Derivative, periplasmatic
   Tolcapone Amine Derivative [cytosol] -> Tolcapone Amine Derivative [periplasm]

1115. Tolcapone Amine Derivative diffusion extracellular to periplasm
   Tolcapone Amine Derivative [extracellular space] <-> Tolcapone Amine Derivative [periplasm]

1116. Tolcapone 3-Beta-D-Glucuronide diffusion extracellular to periplasm
   Tolcapone 3-Beta-D-Glucuronide [extracellular space] <-> Tolcapone 3-Beta-D-Glucuronide [periplasm]

1117. Glucuronate transport in via proton symport Tolcapone 3-Beta-D-Glucuronide, periplasmatic
   H+ [periplasm] + Tolcapone 3-Beta-D-Glucuronide [periplasm] -> H+ [cytosol] + Tolcapone 3-Beta-D-Glucuronide [cytosol]

1118. beta-glucuronidase reaction product export Tolcapone?Ñ?è, periplasmatic
   Tolcapone [cytosol] -> Tolcapone [periplasm]

1119. Tolcapone?Ñ?è diffusion extracellular to periplasm
   Tolcapone [extracellular space] <-> Tolcapone [periplasm]

1120. beta-glucuronidase reaction product export Tempol Hydroxylamine, periplasmatic
   Tempol Hydroxylamine [cytosol] -> Tempol Hydroxylamine [periplasm]

1121. Tempol Hydroxylamine diffusion extracellular to periplasm
   Tempol Hydroxylamine [extracellular space] <-> Tempol Hydroxylamine [periplasm]

1122. Tempol 1-O-Glucuronide And 4-O-Glucoside diffusion extracellular to periplasm
   Tempol 1-O-Glucuronide And 4-O-Glucoside [extracellular space] <-> Tempol 1-O-Glucuronide And 4-O-Glucoside [periplasm]

1123. Glucuronate transport in via proton symport Tempol 1-O-Glucuronide And 4-O-Glucoside, periplasmatic
   H+ [periplasm] + Tempol 1-O-Glucuronide And 4-O-Glucoside [periplasm] -> H+ [cytosol] + Tempol 1-O-Glucuronide And 4-O-Glucoside [cytosol]

1124. Tempol 4-O-Glucuronide diffusion extracellular to periplasm
   Tempol 4-O-Glucuronide [extracellular space] <-> Tempol 4-O-Glucuronide [periplasm]

1125. Glucuronate transport in via proton symport Tempol 4-O-Glucuronide, periplasmatic
   H+ [periplasm] + Tempol 4-O-Glucuronide [periplasm] -> H+ [cytosol] + Tempol 4-O-Glucuronide [cytosol]

1126. beta-glucuronidase reaction product export Tempol 4-O-Glucoside, periplasmatic
   Tempol 4-O-Glucoside [cytosol] -> Tempol 4-O-Glucoside [periplasm]

1127. Tempol 4-O-Glucoside diffusion extracellular to periplasm
   Tempol 4-O-Glucoside [extracellular space] <-> Tempol 4-O-Glucoside [periplasm]

1128. Trehalose diffusion extracellular to periplasm
   Trehalose [extracellular space] <-> Trehalose [periplasm]

1129. trehalose transport via PEP:Pyr PTS, periplasmatic, EC 2.7.1.69
   Phosphoenolpyruvate [cytosol] + Trehalose [periplasm] -> Pyruvate [cytosol] + alpha,alpha-Trehalose 6-phosphate [cytosol]

1130. L-tryptophan diffusion extracellular to periplasm
   L-tryptophan [extracellular space] <-> L-tryptophan [periplasm]

1131. L-tryptophan reversible transport via proton symport, periplasmatic
   H+ [periplasm] + L-tryptophan [periplasm] <-> H+ [cytosol] + L-tryptophan [cytosol]

1132. thiomethyl-sulphoxide-acetaminophen-glucuronide diffusion extracellular to periplasm
   thiomethyl-sulphoxide-acetaminophen-glucuronide [extracellular space] <-> thiomethyl-sulphoxide-acetaminophen-glucuronide [periplasm]

1133. Glucuronate transport in via proton symport thiomethyl-sulphoxide-acetaminophen-glucuronide, periplasmatic
   H+ [periplasm] + thiomethyl-sulphoxide-acetaminophen-glucuronide [periplasm] -> H+ [cytosol] + thiomethyl-sulphoxide-acetaminophen-glucuronide [cytosol]

1134. thiosulfate(2-) diffusion extracellular to periplasm
   thiosulfate(2-) [extracellular space] <-> thiosulfate(2-) [periplasm]

1135. thiosulfate transport via ABC system, periplasmatic, EC 3.6.3.25
   ATP [cytosol] + H2O [cytosol] + thiosulfate(2-) [periplasm] -> ADP [cytosol] + H+ [cytosol] + phosphate [cytosol] + thiosulfate(2-) [cytosol]

1136. tetradecanoate (n-C14:0) diffusion extracellular to periplasm
   tetradecanoate (n-C14:0) [extracellular space] <-> tetradecanoate (n-C14:0) [periplasm]

1137. Tetradecanoate transport via proton symport, periplasmatic
   H+ [periplasm] + tetradecanoate (n-C14:0) [periplasm] -> H+ [cytosol] + tetradecanoate (n-C14:0) [cytosol]

1138. L-tyrosine diffusion extracellular to periplasm
   L-tyrosine [extracellular space] <-> L-tyrosine [periplasm]

1139. L-tyrosine reversible transport via proton symport, periplasmatic
   H+ [periplasm] + L-tyrosine [periplasm] <-> H+ [cytosol] + L-tyrosine [cytosol]

1140. uracil diffusion extracellular to periplasm
   uracil [extracellular space] <-> uracil [periplasm]

1141. uracil transport in via proton symport, periplasmatic
   H+ [periplasm] + uracil [periplasm] -> H+ [cytosol] + uracil [cytosol]

1142. Uridine diffusion extracellular to periplasm
   Uridine [extracellular space] <-> Uridine [periplasm]

1143. Uridine Transport in via Proton Symport Reversible, periplasmatic
   H+ [periplasm] + Uridine [periplasm] <-> H+ [cytosol] + Uridine [cytosol]

1144. Uridine Transport in via Sodium Symport, periplasmatic
   Sodium [periplasm] + Uridine [periplasm] -> Sodium [cytosol] + Uridine [cytosol]

1145. L-valine diffusion extracellular to periplasm
   L-valine [extracellular space] <-> L-valine [periplasm]

1146. L-valine transport via ABC system, periplasmatic
   ATP [cytosol] + H2O [cytosol] + L-valine [periplasm] -> ADP [cytosol] + H+ [cytosol] + phosphate [cytosol] + L-valine [cytosol]

1147. L-valine reversible transport via proton symport, periplasmatic
   H+ [periplasm] + L-valine [periplasm] <-> H+ [cytosol] + L-valine [cytosol]

1148. Xanthine diffusion extracellular to periplasm
   Xanthine [extracellular space] <-> Xanthine [periplasm]

1149. xanthine transport in via proton symport, periplasmatic
   H+ [periplasm] + Xanthine [periplasm] -> H+ [cytosol] + Xanthine [cytosol]

1150. xanthosine diffusion extracellular to periplasm
   xanthosine [extracellular space] <-> xanthosine [periplasm]

1151. Xanthosine transport via proton symport (periplasm), periplasmatic
   H+ [periplasm] + xanthosine [periplasm] <-> H+ [cytosol] + xanthosine [cytosol]

1152. aldehydo-D-xylose diffusion extracellular to periplasm
   aldehydo-D-xylose [extracellular space] <-> aldehydo-D-xylose [periplasm]

1153. D-xylose transport via ABC system, periplasmatic
   ATP [cytosol] + H2O [cytosol] + aldehydo-D-xylose [periplasm] -> ADP [cytosol] + H+ [cytosol] + phosphate [cytosol] + aldehydo-D-xylose [cytosol]

1154. D-Xylose Reversible Transport, periplasmatic
   aldehydo-D-xylose [periplasm] <-> aldehydo-D-xylose [cytosol]

1155. Zinc diffusion extracellular to periplasm
   Zinc [extracellular space] <-> Zinc [periplasm]

1156. zinc transport via ABC system, periplasmatic, EC 3.6.3.5
   ATP [cytosol] + H2O [cytosol] + Zinc [periplasm] -> ADP [cytosol] + H+ [cytosol] + phosphate [cytosol] + Zinc [cytosol]